Afipia (asaldivar93/cobra): Exchange and demand reactions
Organism: an organism or community that the file does not name
108 reactions.

Boundary reactions, periplasm, both ways: H2O; CPD-17931.

Boundary reactions, cytosol, both ways: H2O; Acyl carrier protein; 5 Methyltetrahydropteroyltri L glutamate; Tetrahydropteroyltri L glutamate; Guanine34-in-tRNAs; S-Adenosyl-4-methylthio-2-oxobutanoate; Hpr-pi-phospho-L-histidines; Unsulfurated-Sulfur-Acceptors; a; LysW-C-Terminal-L-Glutamate; Cysteine-Desulfurase-L-cysteine; D-alanine-carrier-protein; Oxidized thioredoxin; Sulfur-Carrier-Proteins-ThiI; Thi-S; Fe4S4(+); (S)-2-Hydroxyglutarate.

Boundary reactions, periplasm, leaves the system: Sodium; Acyl carrier protein; Di trans poly cis Undecaprenyl diphosphate.

Boundary reactions, cytosol, leaves the system: Thymidine 5'-(trihydrogen diphosphate), P'-(6-deoxy-beta-L-mannopyranosyl) ester; entidad molecular; 2-Acetamido-2-deoxy-D-glucose; 2,4,5,6-pyrimidinetetrol; Ethanolamine; Alcohol; (2R)-(-)-2-hydroxypropylamine; Inorganic triphosphate; Cysteine-Desulfurase-L-cysteine; Glycolaldehyde; Fe4S4(2+); Hydrogen peroxide; Hpr-Histidine; Diphosphate; Phosphate; Nicotinamide adenine dinucleotide; Nicotinamide adenine dinucleotide phosphate.

Boundary reactions, extracellular, leaves the system: L-ALPHA-ALANINE; ARG; ASN; L-ASPARTATE; CYS; GLT; GLN; HIS; GLY; ILE; LEU; LYS; PHE; PRO; SER; THR; TRP; TYR; VAL; RIBOSE-5P; FRUCTOSE-16-DIPHOSPHATE; FRUCTOSE-6P; GAP; CPD-2961; 2-KETO-3-DEOXY-6-P-GLUCONATE; G3P; PHOSPHO-ENOL-PYRUVATE; PYRUVATE; ACETYL-COA; SUC; MAL; FUM; CIT; GLYCERATE; PPI; THIAMINE-PYROPHOSPHATE; RIBOFLAVIN; ADENOSYLCOBALAMIN; Ubiquinols; CO-A; FMN; 10-FORMYL-THF; FAD; GLUTATHIONE; 2-OCTAPRENYLPHENOL; METHYLENE-THF; PYRIDOXAL_PHOSPHATE; S-ADENOSYLMETHIONINE; THF; Menaquinols; PROTOHEME; GDP-MANNOSE; Glycogens; SUCROSE; HYDROGEN-MOLECULE; ETOH; PROPIONATE; PROPANE-1-2-DIOL; CPD-10353; BUTANEDIOL; BUTANOL; ACETONE; FORMATE; CARBON-DIOXIDE; ACET; BUTYRIC_ACID; CARBON-MONOXIDE; PUTRESCINE; Poly-Hydroxybutyrate.